Cardiolipin Biosynthesis CL(18:4(6Z,9Z,12Z,15Z)/18:4(6Z,9Z,12Z,15Z)/18:4(6Z,9Z,12Z,15Z)/20:3(11Z,14Z,17Z)) (SMP0220114)

Organism: Homo sapiens
Category: Metabolite Pathway / Metabolic

Description
Cardiolipin (CL) is an important component of the inner mitochondrial membrane where it constitutes about 20% of the total lipid composition. It is essential for the optimal function of numerous enzymes that are involved in mitochondrial energy metabolism (Wikipedia). Cardiolipin biosynthesis occurs mainly in the mitochondria, but there also exists an alternative synthesis route for CDP-diacylglycerol that takes place in the endoplasmic reticulum. This second route may supplement this pathway. All membrane-localized enzymes are coloured dark green in the image. First, dihydroxyacetone phosphate (or glycerone phosphate) from glycolysis is used by the cytosolic enzyme glycerol-3-phosphate dehydrogenase [NAD(+)] to synthesize sn-glycerol 3-phosphate. Second, the mitochondrial outer membrane enzyme glycerol-3-phosphate acyltransferase esterifies an acyl-group to the sn-1 position of sn-glycerol 3-phosphate to form 1-acyl-sn-glycerol 3-phosphate (lysophosphatidic acid or LPA). Third, the enzyme 1-acyl-sn-glycerol-3-phosphate acyltransferase converts LPA into phosphatidic acid (PA or 1,2-diacyl-sn-glycerol 3-phosphate) by esterifying an acyl-group to the sn-2 position of the glycerol backbone. PA is then transferred to the inner mitochondrial membrane to continue cardiolipin synthesis. Fourth, magnesium-dependent phosphatidate cytidylyltransferase catalyzes the conversion of PA into CDP-diacylglycerol. Fifth, CDP-diacylglycerol--glycerol-3-phosphate 3-phosphatidyltransferase synthesizes phosphatidylglycerophosphate (PGP). Sixth, phosphatidylglycerophosphatase and protein-tyrosine phosphatase dephosphorylates PGP to form phosphatidylglycerol (PG). Last, cardiolipin synthase catalyzes the synthesis of cardiolipin by transferring a phosphatidyl group from a second CDP-diacylglycerol to PG. It requires a divalent metal cation cofactor.

Reactions among these elements
1. Dihydroxyacetone phosphate + NADH => Glycerol 3-phosphate + NAD; catalysed by Glycerol-3-phosphate dehydrogenase [NAD(+)], cytoplasmic (GPD1)
2. Stearidonoyl-CoA + Glycerol 3-phosphate => Coenzyme A + LysoPA(18:4(6Z,9Z,12Z,15Z)/0:0); catalysed by Glycerol-3-phosphate acyltransferase (GPAM)
3. LysoPA(18:4(6Z,9Z,12Z,15Z)/0:0) + Stearidonoyl-CoA => Coenzyme A + PA(18:4(6Z,9Z,12Z,15Z)/18:4(6Z,9Z,12Z,15Z)); catalysed by 1-Acyl-sn-glycerol-3-phosphate acyltransferase epsilon

Proteins
Glycerol-3-phosphate dehydrogenase [NAD(+)], cytoplasmic (GPD1, P21695); 1-Acyl-sn-glycerol-3-phosphate acyltransferase epsilon (AGPAT5, Q9NUQ2); Phosphatidate cytidylyltransferase 2 (CDS2, O95674); CDP-diacylglycerol--glycerol-3-phosphate 3-phosphatidyltransferase, mitochondrial (PGS1, Q32NB8); Phosphatidylglycerophosphatase and protein-tyrosine phosphatase 1 (PTPMT1, Q8WUK0); Cardiolipin synthase (CRLS1, Q9UJA2); Glycerol-3-phosphate acyltransferase

Genes in the diagram
GPAM

Metabolites
Coenzyme A; Cytidine monophosphate; Cytidine triphosphate; Dihydroxyacetone phosphate; Glycerol 3-phosphate; Hydrogen Ion; LysoPA(18:4(6Z,9Z,12Z,15Z)/0:0); NAD; NADH; PA(18:4(6Z,9Z,12Z,15Z)/18:4(6Z,9Z,12Z,15Z)); PG(16:0/16:0); Phosphate; Pyrophosphate; Stearidonoyl-CoA; Water

References
PMID 16678169, PMID 21173190, PMID 22409430, PMID 18238778, PMID 16460752, PMID 24549054, PMID 7772607, PMID 14702039, PMID 17974005